Riboflavin metabolism in Finegoldia magna ATCC 29328
Subsystem of KBase model GCF_000010185.1, a genome-scale metabolic model of Finegoldia magna ATCC 29328. It holds 9 reactions and 1 gene.
The model file names no subsystems; reactions are grouped by the subsystem or pathway that their identifiers have in BiGG, VMH, KEGG or MetaCyc, so a group may be only a fragment of its pathway.

1. GTP 7,8-8,9-dihydrolase (diphosphate-forming), EC 3.5.4.25
   3 H2O + GTP => PPi + Formate + 3 H+ + 2,5-Diamino-6-(5'-phosphoribosylamino)-4-pyrimidineone  (cytosol)

2. 2,5-Diamino-6-hydroxy-4-(5-phosphoribosylamino)-pyrimidine 2-aminohydrolase, EC 3.5.4.26
   H2O + H+ + 2,5-Diamino-6-(5'-phosphoribosylamino)-4-pyrimidineone => NH3 + 5-Amino-6--5-phosphoribosylaminouracil  (cytosol)

3. 5-amino-6-(5-phosphoribitylamino)uracil:NADP+ 1'-oxidoreductase, EC 1.1.1.193
   NADPH + H+ + 5-Amino-6--5-phosphoribosylaminouracil => NADP + 5-Amino-6--5-phosphoribitylaminouracil  (cytosol)

4. pyrimidine phosphatase, EC 3.1.3.-, 3.1.3.104
   H2O + 5-Amino-6--5-phosphoribitylaminouracil => Phosphate + 4--1-D-Ribitylamino-5-aminouracil  (cytosol)

5. 5-amino-6-(D-ribitylamino)uracil butanedionetransferase, EC 2.5.1.78
   4--1-D-Ribitylamino-5-aminouracil + 3-4-dihydroxy-2-butanone4-phosphate => 2 H2O + Phosphate + H+ + 6-7-Dimethyl-8--1-D-ribityllumazine  (cytosol)

6. 6,7-Dimethyl-8-(1-D-ribityl)lumazine:6,7-dimethyl-8-(1-D-ribityl)lumazine 2,3-butanediyltransferase, EC 2.5.1.9
   H+ + 2 6-7-Dimethyl-8--1-D-ribityllumazine => Riboflavin + 4--1-D-Ribitylamino-5-aminouracil  (cytosol)

7. ATP:riboflavin 5'-phosphotransferase, EC 2.7.1.26
   ATP + Riboflavin <=> ADP + FMN + H+  (cytosol)
   Genes: FMG_RS04120

8. ATP:FMN adenylyltransferase, EC 2.7.7.2
   ATP + FMN => PPi + FAD  (cytosol)
   Genes: FMG_RS04120

9. D-ribulose 5-phosphate formate-lyase (L-3,4-dihydroxybutan-2-one 4-phosphate-forming), EC 4.1.99.12
   D-Ribulose5-phosphate => Formate + H+ + 3-4-dihydroxy-2-butanone4-phosphate  (cytosol)